Cell wall biosynthesis in Bifidobacterium adolescentis ATCC 15703
Subsystem of Bifidobacterium adolescentis ATCC 15703 (Lishijiagg/GEM_for_AI_training), a genome-scale metabolic model of Bifidobacterium adolescentis ATCC 15703. It holds 17 reactions and 5 genes.
The model file names no subsystems; reactions are grouped by the subsystem or pathway that their identifiers have in BiGG, VMH, KEGG or MetaCyc, so a group may be only a fragment of its pathway.

1. Peptidoglycan subunit synthesis (PEPGLY)
   H+ + Peptidoglycan polymer (n-1 subunits) + Undecaprenyl-diphospho-N-acetylmuramoyl-(N-acetylglucosamine)-L-ala-D-glu-meso-2,6-diaminopimeloyl-D-ala-D-ala -> CO2 + Peptidoglycan polymer (n subunits) + Undecaprenyl diphosphate  (cytosol)
   Genes: 367928.17.peg.171 or 367928.17.peg.1440

2. Myristoyl-lipoteichoic acid synthesis (n=24), linked, N-acetylglucosamine substituted (TECA5S140)
   Myristoyllipoteichoic acid (n=24), linked, unsubstituted + 24 UDP-N-acetyl-alpha-D-glucosamine(2-) <-> 24 H+ + Myristoyllipoteichoic acid (n=24), linked,-N-acetyl-D-glucosamine + 24 UDP  (cytosol)
   Genes: 367928.17.peg.481

3. Palmitoyl-lipoteichoic acid synthesis (n=24), linked, N-acetylglucosamine substituted (TECA5S160)
   Palmitoyllipoteichoic acid (n=24), linked, unsubstituted + 24 UDP-N-acetyl-alpha-D-glucosamine(2-) <-> 24 H+ + Palmitoyllipoteichoic acid (n=24), linked,-N-acetyl-D-glucosamine + 24 UDP  (cytosol)
   Genes: 367928.17.peg.481

4. Stearoyl-lipoteichoic acid synthesis (n=24), linked, N-acetylglucosamine substituted (TECA5S180)
   Stearoyllipoteichoic acid (n=24), linked, unsubstituted + 24 UDP-N-acetyl-alpha-D-glucosamine(2-) <-> 24 H+ + Stearoyllipoteichoic acid (n=24), linked,-N-acetyl-D-glucosamine + 24 UDP  (cytosol)
   Genes: 367928.17.peg.481

5. Anteisopentadecanoyl-lipoteichoic acid synthesis (n=24), linked, N-acetylglucosamine substituted (TECA5SAI15)
   Anteisopentadecanoyllipoteichoic acid (n=24), linked, unsubstituted + 24 UDP-N-acetyl-alpha-D-glucosamine(2-) <-> Anteisopentadecanoyllipoteichoic acid (n=24), linked,-N-acetyl-D-glucosamine + 24 H+ + 24 UDP  (cytosol)
   Genes: 367928.17.peg.481

6. Anteisoheptadecanoyl-lipoteichoic acid synthesis (n=24), linked, N-acetylglucosamine substituted (TECA5SAI17)
   Anteisoheptadecanoyllipoteichoic acid (n=24), linked, unsubstituted + 24 UDP-N-acetyl-alpha-D-glucosamine(2-) <-> Anteisoheptadecanoyllipoteichoic acid (n=24), linked,-N-acetyl-D-glucosamine + 24 H+ + 24 UDP  (cytosol)
   Genes: 367928.17.peg.481

7. Isotetradecanoyl-lipoteichoic acid synthesis (n=24), linked, N-acetylglucosamine substituted (TECA5SI14)
   Isotetradecanoyllipoteichoic acid (n=24), linked, unsubstituted + 24 UDP-N-acetyl-alpha-D-glucosamine(2-) <-> 24 H+ + Isotetradecanoyllipoteichoic acid (n=24), linked,-N-acetyl-D-glucosamine + 24 UDP  (cytosol)
   Genes: 367928.17.peg.481

8. Isopentadecanoyl-lipoteichoic acid synthesis (n=24), linked, N-acetylglucosamine substituted (TECA5SI15)
   Isopentadecanoyllipoteichoic acid (n=24), linked, unsubstituted + 24 UDP-N-acetyl-alpha-D-glucosamine(2-) <-> 24 H+ + Isopentadecanoyllipoteichoic acid (n=24), linked,-N-acetyl-D-glucosamine + 24 UDP  (cytosol)
   Genes: 367928.17.peg.481

9. Isohexadecanoyl-lipoteichoic acid synthesis (n=24), linked, N-acetylglucosamine substituted (TECA5SI16)
   Isohexadecanoyllipoteichoic acid (n=24), linked, unsubstituted + 24 UDP-N-acetyl-alpha-D-glucosamine(2-) <-> 24 H+ + Isohexadecanoyllipoteichoic acid (n=24), linked,-N-acetyl-D-glucosamine + 24 UDP  (cytosol)
   Genes: 367928.17.peg.481

10. Isoheptadecanoyl-lipoteichoic acid synthesis (n=24), linked, N-acetylglucosamine substituted (TECA5SI17)
   Isoheptadecanoyllipoteichoic acid (n=24), linked, unsubstituted + 24 UDP-N-acetyl-alpha-D-glucosamine(2-) <-> 24 H+ + Isoheptadecanoyllipoteichoic acid (n=24), linked,-N-acetyl-D-glucosamine + 24 UDP  (cytosol)
   Genes: 367928.17.peg.481

11. Minor teichoic acid synthesis (n=30) (TECA4S)
   H2O + 30 UDP-N-acetyl-D-galactosamine(2-) + 30 UDPglucose <-> Minor teichoic acid (acetylgalactosamine glucose phosphate, n=30) + 30 UDP + 30 UMP  (cytosol)

12. CDP-glycerol polyglycerophosphate glycerophosphotransferase (CDPGLYCGPT)
   N-Acetyl-beta-D-mannosaminyl-1,4-N-acetyl-D- glucosaminyldiphosphoundecaprenol + 45 CDP-glycerol <-> 45 CMP + 45 H+ + Prenol-45n teichoic acid  (cytosol)

13. Polyglycerol-phosphate alpha-glucosyltransferase (PGPGT)
   Prenol-45n teichoic acid + 45 UDPglucose <-> 45 H+ + Prenol-45n teichoic acid-glucose substituted + 45 UDP  (cytosol)

14. Teichoic acid glucose substituted export (TECAGE)
   Peptidoglycan polymer (n-1 subunits) + Prenol-45n teichoic acid-glucose substituted <-> Glycerol teichoic acid (n=45), linked, glucose substituted + Undecaprenyl phosphate  (cytosol)
   Genes: 367928.17.peg.1605 or 367928.17.peg.1125

15. Teichoic acid D-alanine substituted export (TECAAE)
   Peptidoglycan polymer (n-1 subunits) + Prenol-45n teichoic acid-alanine substituted <-> Glycerol teichoic acid (n=45), linked,-D-ala substituted + Undecaprenyl phosphate  (cytosol)
   Genes: 367928.17.peg.1605 or 367928.17.peg.1125

16. Teichoic acid unsubstituted export (TECAUE)
   Peptidoglycan polymer (n-1 subunits) + Prenol-45n teichoic acid <-> Glycerol teichoic acid (n=45), linked, unsubstituted + Undecaprenyl phosphate  (cytosol)
   Genes: 367928.17.peg.1605 or 367928.17.peg.1125

17. D-alanine-polyphosphoribitol ligase (ALAPGPL)
   45 D-alanine + 45 ATP-energy + Prenol-45n teichoic acid -> 45 AMP + 45 H2O + 45 Diphosphate + Prenol-45n teichoic acid-alanine substituted  (cytosol)